Desulfovibrio desulfuricans G20 (ModelSEED/ProjectNotebooks): Reactions with no subsystem (part 2 of 2)
Organism: Desulfovibrio desulfuricans
298 reactions and 192 genes.

145. 10-methyl-3-oxo-undecanoyl-ACP:NADP+ oxidoreductase, EC 1.1.1.0
   10-methyl-3-oxo-undecanoyl-ACP + NADPH + H+ <=> NADP + 10-methyl-3-hydroxy-undecanoyl-ACP  (cytosol)
   Genes: peg_2787

146. 10-methyl-3-hydroxy-undecanoyl-ACP hydro-lyase, EC 4.2.1.0
   10-methyl-3-hydroxy-undecanoyl-ACP <=> H2O + 10-methyl-trans-undec-2-enoyl-ACP  (cytosol)
   Genes: peg_1747

147. 10-methyl-trans-undec-2-enoyl-ACP:NAD+ oxidoreductase (A-specific), EC 1.3.1.0
   NADH + 10-methyl-trans-undec-2-enoyl-ACP + H+ => NAD + 10-methyl-undecanoyl-ACP  (cytosol)
   Genes: peg_25

148. 10-methyl-undecanoyl-ACP:malonyl-[acyl-carrier-protein] C-acyltransferase (decarboxylating), EC 2.3.1.0
   H+ + Malonyl-acyl-carrierprotein- + 10-methyl-undecanoyl-ACP => ACP + 12-methyl-3-oxo-tridecanoyl-ACP + CO2  (cytosol)
   Genes: peg_2786 and peg_2789

149. 12-methyl-3-oxo-tridecanoyl-ACP:NADP+ oxidoreductase, EC 1.1.1.0
   NADPH + H+ + 12-methyl-3-oxo-tridecanoyl-ACP <=> NADP + 12-methyl-3-hydroxy-tridecanoyl-ACP  (cytosol)
   Genes: peg_2787

150. 12-methyl-3-hydroxy-tridecanoyl-ACP hydro-lyase, EC 4.2.1.0
   12-methyl-3-hydroxy-tridecanoyl-ACP <=> H2O + 12-methyl-trans-tridec-2-enoyl-ACP  (cytosol)
   Genes: peg_1747

151. 12-methyl-trans-tridec-2-enoyl-ACP:NAD+ oxidoreductase (A-specific), EC 1.3.1.0
   NADH + H+ + 12-methyl-trans-tridec-2-enoyl-ACP => 12-methyl-tridecanoyl-ACP + NAD  (cytosol)
   Genes: peg_25

152. 12-methyl-tridecanoyl-ACP:malonyl-[acyl-carrier-protein] C-acyltransferase (decarboxylating), EC 2.3.1.0
   12-methyl-tridecanoyl-ACP + H+ + Malonyl-acyl-carrierprotein- => 14-methyl-3-oxo-pentadecanoyl-ACP + ACP + CO2  (cytosol)
   Genes: peg_2786 and peg_2789

153. 14-methyl-3-oxo-pentadecanoyl-ACP:NADP+ oxidoreductase, EC 1.1.1.0
   14-methyl-3-oxo-pentadecanoyl-ACP + NADPH + H+ <=> NADP + 14-methyl-3-hydroxy-pentadecanoyl-ACP  (cytosol)
   Genes: peg_2787

154. 14-methyl-3-hydroxy-pentadecanoyl-ACP hydro-lyase, EC 4.2.1.0
   14-methyl-3-hydroxy-pentadecanoyl-ACP <=> H2O + 14-methyl-trans-pentadec-2-enoyl-ACP  (cytosol)
   Genes: peg_1747

155. 14-methyl-trans-pentadec-2-enoyl-ACP:NAD+ oxidoreductase (A-specific), EC 1.3.1.0
   NADH + 14-methyl-trans-pentadec-2-enoyl-ACP + H+ => 14-methyl-pentadecanoyl-ACP + NAD  (cytosol)
   Genes: peg_25

156. 5-methyl-3-oxo-hexanoyl-ACP:NADP+ oxidoreductase, EC 1.1.1.0
   NADPH + H+ + 5-methyl-3-oxo-hexanoyl-ACP <=> 5-methyl-3-hydroxy-hexanoyl-ACP + NADP  (cytosol)
   Genes: peg_2787

157. 5-methyl-3-hydroxy-hexanoyl-ACP hydro-lyase, EC 4.2.1.0
   5-methyl-3-hydroxy-hexanoyl-ACP <=> H2O + 5-methyl-trans-hex-2-enoyl-ACP  (cytosol)
   Genes: peg_1747

158. 5-methyl-trans-hex-2-enoyl-ACP:NAD+ oxidoreductase (A-specific), EC 1.3.1.0
   NADH + H+ + 5-methyl-trans-hex-2-enoyl-ACP => NAD + 5-methyl-hexanoyl-ACP  (cytosol)
   Genes: peg_25

159. 5-methyl-hexanoyl-ACP:malonyl-[acyl-carrier-protein] C-acyltransferase (decarboxylating), EC 2.3.1.0
   H+ + Malonyl-acyl-carrierprotein- + 5-methyl-hexanoyl-ACP => 7-methyl-3-oxo-octanoyl-ACP + ACP + CO2  (cytosol)
   Genes: peg_2786 and peg_2789

160. 7-methyl-3-oxo-octanoyl-ACP:NADP+ oxidoreductase, EC 1.1.1.0
   7-methyl-3-oxo-octanoyl-ACP + NADPH + H+ <=> NADP + 7-methyl-3-hydroxy-octanoyl-ACP  (cytosol)
   Genes: peg_2787

161. 7-methyl-3-hydroxy-octanoyl-ACP hydro-lyase, EC 4.2.1.0
   7-methyl-3-hydroxy-octanoyl-ACP <=> H2O + 7-methyl-trans-oct-2-enoyl-ACP  (cytosol)
   Genes: peg_1747

162. 7-methyl-trans-oct-2-enoyl-ACP:NAD+ oxidoreductase (A-specific), EC 1.3.1.0
   NADH + 7-methyl-trans-oct-2-enoyl-ACP + H+ => 7-methyl-octanoyl-ACP + NAD  (cytosol)
   Genes: peg_25

163. 7-methyl-octanoyl-ACP:malonyl-[acyl-carrier-protein] C-acyltransferase (decarboxylating), EC 2.3.1.0
   H+ + 7-methyl-octanoyl-ACP + Malonyl-acyl-carrierprotein- => ACP + 9-methyl-3-oxo-decanoyl-ACP + CO2  (cytosol)
   Genes: peg_2786 and peg_2789

164. 9-methyl-3-oxo-decanoyl-ACP:NADP+ oxidoreductase, EC 1.1.1.0
   NADPH + H+ + 9-methyl-3-oxo-decanoyl-ACP <=> NADP + 9-methyl-3-hydroxy-decanoyl-ACP  (cytosol)
   Genes: peg_2787

165. 9-methyl-3-hydroxy-decanoyl-ACP hydro-lyase, EC 4.2.1.0
   9-methyl-3-hydroxy-decanoyl-ACP <=> H2O + 9-methyl-trans-dec-2-enoyl-ACP  (cytosol)
   Genes: peg_1747

166. 9-methyl-trans-dec-2-enoyl-ACP:NAD+ oxidoreductase (A-specific), EC 1.3.1.0
   NADH + H+ + 9-methyl-trans-dec-2-enoyl-ACP => 9-methyl-decanoyl-ACP + NAD  (cytosol)
   Genes: peg_25

167. 9-methyl-decanoyl-ACP:malonyl-[acyl-carrier-protein] C-acyltransferase (decarboxylating), EC 2.3.1.0
   H+ + Malonyl-acyl-carrierprotein- + 9-methyl-decanoyl-ACP => 11-methyl-3-oxo-dodecanoyl-ACP + ACP + CO2  (cytosol)
   Genes: peg_2786 and peg_2789

168. 11-methyl-3-oxo-dodecanoyl-ACP:NADP+ oxidoreductase, EC 1.1.1.0
   11-methyl-3-oxo-dodecanoyl-ACP + NADPH + H+ <=> NADP + 11-methyl-3-hydroxy-dodecanoyl-ACP  (cytosol)
   Genes: peg_2787

169. 11-methyl-3-hydroxy-dodecanoyl-ACP hydro-lyase, EC 4.2.1.0
   11-methyl-3-hydroxy-dodecanoyl-ACP <=> H2O + 11-methyl-trans-dodec-2-enoyl-ACP  (cytosol)
   Genes: peg_1747

170. 11-methyl-trans-dodec-2-enoyl-ACP:NAD+ oxidoreductase (A-specific), EC 1.3.1.0
   NADH + 11-methyl-trans-dodec-2-enoyl-ACP + H+ => 11-methyl-dodecanoyl-ACP + NAD  (cytosol)
   Genes: peg_25

171. 11-methyl-dodecanoyl-ACP:malonyl-[acyl-carrier-protein] C-acyltransferase (decarboxylating), EC 2.3.1.0
   H+ + 11-methyl-dodecanoyl-ACP + Malonyl-acyl-carrierprotein- => ACP + 13-methyl-3-oxo-tetra-decanoyl-ACP + CO2  (cytosol)
   Genes: peg_2786 and peg_2789

172. 13-methyl-3-oxo-tetra-decanoyl-ACP:NADP+ oxidoreductase, EC 1.1.1.0
   NADPH + H+ + 13-methyl-3-oxo-tetra-decanoyl-ACP <=> NADP + 13-methyl-3-hydroxy-tetra-decanoyl-ACP  (cytosol)
   Genes: peg_2787

173. 13-methyl-3-hydroxy-tetra-decanoyl-ACP hydro-lyase, EC 4.2.1.0
   13-methyl-3-hydroxy-tetra-decanoyl-ACP <=> H2O + 13-methyl-trans-tetra-dec-2-enoyl-ACP  (cytosol)
   Genes: peg_1747

174. 13-methyl-trans-tetra-dec-2-enoyl-ACP:NAD+ oxidoreductase (A-specific), EC 1.3.1.0
   NADH + H+ + 13-methyl-trans-tetra-dec-2-enoyl-ACP => 13-methyl-tetra-decanoyl-ACP + NAD  (cytosol)
   Genes: peg_25

175. 13-methyl-tetra-decanoyl-ACP:malonyl-[acyl-carrier-protein] C-acyltransferase (decarboxylating), EC 2.3.1.0
   13-methyl-tetra-decanoyl-ACP + H+ + Malonyl-acyl-carrierprotein- => ACP + 15-methyl-3-oxo-hexa-decanoyl-ACP + CO2  (cytosol)
   Genes: peg_2786 and peg_2789

176. 15-methyl-3-oxo-hexa-decanoyl-ACP:NADP+ oxidoreductase, EC 1.1.1.0
   NADPH + H+ + 15-methyl-3-oxo-hexa-decanoyl-ACP <=> NADP + 15-methyl-3-hydroxy-hexa-decanoyl-ACP  (cytosol)
   Genes: peg_2787

177. 15-methyl-3-hydroxy-hexa-decanoyl-ACP hydro-lyase, EC 4.2.1.0
   15-methyl-3-hydroxy-hexa-decanoyl-ACP <=> H2O + 15-methyl-trans-hexa-dec-2-enoyl-ACP  (cytosol)
   Genes: peg_1747

178. 15-methyl-trans-hexa-dec-2-enoyl-ACP:NAD+ oxidoreductase (A-specific), EC 1.3.1.0
   NADH + 15-methyl-trans-hexa-dec-2-enoyl-ACP + H+ => 15-methyl-hexa-decanoyl-ACP + NAD  (cytosol)
   Genes: peg_25

179. 4-methyl-3-oxo-hexanoyl-ACP:NADP+ oxidoreductase, EC 1.1.1.0
   NADPH + H+ + 4-methyl-3-oxo-hexanoyl-ACP <=> 4-methyl-3-hydroxy-hexanoyl-ACP + NADP  (cytosol)
   Genes: peg_2787

180. 4-methyl-3-hydroxy-hexanoyl-ACP hydro-lyase, EC 4.2.1.0
   4-methyl-3-hydroxy-hexanoyl-ACP <=> H2O + 4-methyl-trans-hex-2-enoyl-ACP  (cytosol)
   Genes: peg_1747

181. 4-methyl-trans-hex-2-enoyl-ACP:NAD+ oxidoreductase (A-specific), EC 1.3.1.0
   NADH + 4-methyl-trans-hex-2-enoyl-ACP + H+ => NAD + 4-methyl-hexanoyl-ACP  (cytosol)
   Genes: peg_25

182. 4-methyl-hexanoyl-ACP:malonyl-[acyl-carrier-protein] C-acyltransferase (decarboxylating), EC 2.3.1.0
   H+ + Malonyl-acyl-carrierprotein- + 4-methyl-hexanoyl-ACP => ACP + 6-methyl-3-oxo-octanoyl-ACP + CO2  (cytosol)
   Genes: peg_2786 and peg_2789

183. 6-methyl-3-oxo-octanoyl-ACP:NADP+ oxidoreductase, EC 1.1.1.0
   NADPH + H+ + 6-methyl-3-oxo-octanoyl-ACP <=> NADP + 6-methyl-3-hydroxy-octanoyl-ACP  (cytosol)
   Genes: peg_2787

184. 6-methyl-3-hydroxy-octanoyl-ACP hydro-lyase, EC 4.2.1.0
   6-methyl-3-hydroxy-octanoyl-ACP <=> H2O + 6-methyl-trans-oct-2-enoyl-ACP  (cytosol)
   Genes: peg_1747

185. 6-methyl-trans-oct-2-enoyl-ACP:NAD+ oxidoreductase (A-specific), EC 1.3.1.0
   NADH + 6-methyl-trans-oct-2-enoyl-ACP + H+ => 6-methyl-octanoyl-ACP + NAD  (cytosol)
   Genes: peg_25

186. 6-methyl-octanoyl-ACP:malonyl-[acyl-carrier-protein] C-acyltransferase (decarboxylating), EC 2.3.1.0
   H+ + 6-methyl-octanoyl-ACP + Malonyl-acyl-carrierprotein- => 8-methyl-3-oxo-decanoyl-ACP + ACP + CO2  (cytosol)
   Genes: peg_2786 and peg_2789

187. 8-methyl-3-oxo-decanoyl-ACP:NADP+ oxidoreductase, EC 1.1.1.0
   8-methyl-3-oxo-decanoyl-ACP + NADPH + H+ <=> NADP + 8-methyl-3-hydroxy-decanoyl-ACP  (cytosol)
   Genes: peg_2787

188. 8-methyl-3-hydroxy-decanoyl-ACP hydro-lyase, EC 4.2.1.0
   8-methyl-3-hydroxy-decanoyl-ACP <=> H2O + 8-methyl-trans-dec-2-enoyl-ACP  (cytosol)
   Genes: peg_1747

189. 8-methyl-trans-dec-2-enoyl-ACP:NAD+ oxidoreductase (A-specific), EC 1.3.1.0
   NADH + 8-methyl-trans-dec-2-enoyl-ACP + H+ => 8-methyl-decanoyl-ACP + NAD  (cytosol)
   Genes: peg_25

190. 8-methyl-decanoyl-ACP:malonyl-[acyl-carrier-protein] C-acyltransferase (decarboxylating), EC 2.3.1.0
   8-methyl-decanoyl-ACP + H+ + Malonyl-acyl-carrierprotein- => 10-methyl-3-oxo-dodecanoyl-ACP + ACP + CO2  (cytosol)
   Genes: peg_2786 and peg_2789

191. 10-methyl-3-oxo-dodecanoyl-ACP:NADP+ oxidoreductase, EC 1.1.1.0
   10-methyl-3-oxo-dodecanoyl-ACP + NADPH + H+ <=> 10-methyl-3-hydroxy-dodecanoyl-ACP + NADP  (cytosol)
   Genes: peg_2787

192. 10-methyl-3-hydroxy-dodecanoyl-ACP hydro-lyase, EC 4.2.1.0
   10-methyl-3-hydroxy-dodecanoyl-ACP <=> H2O + 10-methyl-trans-dodec-2-enoyl-ACP  (cytosol)
   Genes: peg_1747

193. 10-methyl-trans-dodec-2-enoyl-ACP:NAD+ oxidoreductase (A-specific), EC 1.3.1.0
   NADH + 10-methyl-trans-dodec-2-enoyl-ACP + H+ => 10-methyl-dodecanoyl-ACP + NAD  (cytosol)
   Genes: peg_25

194. 10-methyl-dodecanoyl-ACP:malonyl-[acyl-carrier-protein] C-acyltransferase (decarboxylating), EC 2.3.1.0
   10-methyl-dodecanoyl-ACP + H+ + Malonyl-acyl-carrierprotein- => ACP + CO2 + 12-methyl-3-oxo-tetra-decanoyl-ACP  (cytosol)
   Genes: peg_2786 and peg_2789

195. 12-methyl-3-oxo-tetra-decanoyl-ACP:NADP+ oxidoreductase, EC 1.1.1.0
   NADPH + H+ + 12-methyl-3-oxo-tetra-decanoyl-ACP <=> NADP + 12-methyl-3-hydroxy-tetra-decanoyl-ACP  (cytosol)
   Genes: peg_2787

196. 12-methyl-3-hydroxy-tetra-decanoyl-ACP hydro-lyase, EC 4.2.1.0
   12-methyl-3-hydroxy-tetra-decanoyl-ACP <=> H2O + 12-methyl-trans-tetra-dec-2-enoyl-ACP  (cytosol)
   Genes: peg_1747

197. 12-methyl-trans-tetra-dec-2-enoyl-ACP:NAD+ oxidoreductase (A-specific), EC 1.3.1.0
   NADH + H+ + 12-methyl-trans-tetra-dec-2-enoyl-ACP => NAD + 12-methyl-tetra-decanoyl-ACP  (cytosol)
   Genes: peg_25

198. 12-methyl-tetra-decanoyl-ACP:malonyl-[acyl-carrier-protein] C-acyltransferase (decarboxylating), EC 2.3.1.0
   H+ + Malonyl-acyl-carrierprotein- + 12-methyl-tetra-decanoyl-ACP => ACP + 14-methyl-3-oxo-hexa-decanoyl-ACP + CO2  (cytosol)
   Genes: peg_2786 and peg_2789

199. 14-methyl-3-oxo-hexa-decanoyl-ACP:NADP+ oxidoreductase, EC 1.1.1.0
   NADPH + 14-methyl-3-oxo-hexa-decanoyl-ACP + H+ <=> NADP + 14-methyl-3-hydroxy-hexa-decanoyl-ACP  (cytosol)
   Genes: peg_2787

200. 14-methyl-3-hydroxy-hexa-decanoyl-ACP hydro-lyase, EC 4.2.1.0
   14-methyl-3-hydroxy-hexa-decanoyl-ACP <=> 14-methyl-trans-hexa-dec-2-enoyl-ACP + H2O  (cytosol)
   Genes: peg_1747

201. 14-methyl-trans-hexa-dec-2-enoyl-ACP:NAD+ oxidoreductase (A-specific), EC 1.3.1.0
   NADH + 14-methyl-trans-hexa-dec-2-enoyl-ACP + H+ => 14-methyl-hexa-decanoyl-ACP + NAD  (cytosol)
   Genes: peg_25

202. 1-octadecanoyl-sn-glycerol 3-phosphate O-acyltransferase (n-C18:0), EC 2.3.1.51
   Octadecanoyl-ACP + 1-octadecanoyl-sn-glycerol 3-phosphate => ACP + 1,2-dioctadecanoyl-sn-glycerol 3-phosphate  (cytosol)
   Genes: peg_1311

203. glycerol-3-phosphate acyltransferase (C16:1), EC 2.3.1.15
   Glycerol-3-phosphate + Hexadecenoyl-ACP => 1-hexadec-9-enoyl-sn-glycerol 3-phosphate + ACP  (cytosol)
   Genes: peg_2785 and peg_828

204. 1-hexadec-7-enoyl-sn-glycerol 3-phosphate O-acyltransferase (n-C16:1), EC 2.3.1.51
   1-hexadec-9-enoyl-sn-glycerol 3-phosphate + Hexadecenoyl-ACP => ACP + 1,2-dihexadec-9-enoyl-sn-glycerol 3-phosphate  (cytosol)
   Genes: peg_1311

205. CDP-diacylglycerol synthetase (n-C16:1), EC 2.7.7.41
   1,2-dihexadec-9-enoyl-sn-glycerol 3-phosphate + CTP <=> CDP-1,2-dihexadec-9-enoylglycerol + PPi  (cytosol)
   Genes: peg_954

206. Phosphatidylserine syntase (n-C16:1), EC 2.7.8.8
   L-Serine + CDP-1,2-dihexadec-9-enoylglycerol => phosphatidylserine dihexadec-9-enoyl + CMP + H+  (cytosol)
   Genes: peg_2940

207. Phosphatidylserine decarboxylase (n-C16:1), EC 4.1.1.65
   phosphatidylserine dihexadec-9-enoyl + 2 H+ <=> phosphatidylethanolamine dihexadec-9enoyl + CO2  (cytosol)
   Genes: peg_2939

208. glycerol-3-phosphate acyltransferase (C18:1), EC 2.3.1.15
   Octadecenoyl-ACP + Glycerol-3-phosphate => ACP + 1-octadec-11-enoyl-sn-glycerol 3-phosphate  (cytosol)
   Genes: peg_2785 and peg_828

209. 1-octadec-7-enoyl-sn-glycerol 3-phosphate O-acyltransferase (n-C18:1), EC 2.3.1.51
   Octadecenoyl-ACP + 1-octadec-11-enoyl-sn-glycerol 3-phosphate => ACP + 1,2-dioctadec-11-enoyl-sn-glycerol 3-phosphate  (cytosol)
   Genes: peg_1311

210. CDP-diacylglycerol synthetase (n-C18:1), EC 2.7.7.41
   1,2-dioctadec-11-enoyl-sn-glycerol 3-phosphate + CTP <=> PPi + CDP-1,2-dioctadec-11-enoylglycerol  (cytosol)
   Genes: peg_954

211. Phosphatidylserine syntase (n-C18:1), EC 2.7.8.8
   L-Serine + CDP-1,2-dioctadec-11-enoylglycerol => CMP + H+ + phosphatidylserine dioctadec-11-enoyl  (cytosol)
   Genes: peg_2940

212. Phosphatidylserine decarboxylase (n-C18:1), EC 4.1.1.65
   2 H+ + phosphatidylserine dioctadec-11-enoyl <=> phosphatidylethanolamine dioctadec-11-enoyl + CO2  (cytosol)
   Genes: peg_2939

213. glycerol-3-phosphate acyltransferase (C12:0), EC 2.3.1.15
   Dodecanoyl-ACP + Glycerol-3-phosphate => 1-dodecanoyl-sn-glycerol 3-phosphate + ACP  (cytosol)
   Genes: peg_2785 and peg_828

214. 1-tetradecanoyl-sn-glycerol 3-phosphate O-acyltransferase (n-C12:0), EC 2.3.1.51
   Dodecanoyl-ACP + 1-dodecanoyl-sn-glycerol 3-phosphate => 1,2-didodecanoyl-sn-glycerol 3-phosphate + ACP  (cytosol)
   Genes: peg_1311

215. CDP-diacylglycerol synthetase (n-C12:0), EC 2.7.7.41
   1,2-didodecanoyl-sn-glycerol 3-phosphate + CTP <=> CDP-1,2-didodecanoylglycerol + PPi  (cytosol)
   Genes: peg_954

216. Phosphatidylserine syntase (n-C12:0), EC 2.7.8.8
   L-Serine + CDP-1,2-didodecanoylglycerol => CMP + phosphatidylserine didodecanoyl + H+  (cytosol)
   Genes: peg_2940

217. Phosphatidylserine decarboxylase (n-C12:0), EC 4.1.1.65
   phosphatidylserine didodecanoyl + 2 H+ <=> CO2 + phosphatidylethanolamine didodecanoyl  (cytosol)
   Genes: peg_2939

218. glycerol-3-phosphate acyltransferase (C14:1), EC 2.3.1.15
   Glycerol-3-phosphate + Tetradecenoyl-ACP => ACP + 1-tetradec-7-enoyl-sn-glycerol 3-phosphate  (cytosol)
   Genes: peg_2785 and peg_828

219. 1-tetradec-7-enoyl-sn-glycerol 3-phosphate O-acyltransferase (n-C14:1), EC 2.3.1.51
   1-tetradec-7-enoyl-sn-glycerol 3-phosphate + Tetradecenoyl-ACP => ACP + 1,2-ditetradec-7-enoyl-sn-glycerol 3-phosphate  (cytosol)
   Genes: peg_1311

220. CDP-diacylglycerol synthetase (n-C14:1), EC 2.7.7.41
   1,2-ditetradec-7-enoyl-sn-glycerol 3-phosphate + CTP <=> CDP-1,2-ditetradec-7-enoylglycerol + PPi  (cytosol)
   Genes: peg_954

221. Phosphatidylserine syntase (n-C14:1), EC 2.7.8.8
   L-Serine + CDP-1,2-ditetradec-7-enoylglycerol => CMP + H+ + phosphatidylserine ditetradec-7-enoyl  (cytosol)
   Genes: peg_2940

222. Phosphatidylserine decarboxylase (n-C14:1), EC 4.1.1.65
   2 H+ + phosphatidylserine ditetradec-7-enoyl <=> phosphatidylethanolamine ditetradec-7-enoyl + CO2  (cytosol)
   Genes: peg_2939

223. glycerol-3-phosphate acyltransferase (C14:0), EC 2.3.1.15
   Myristoyl-ACP + Glycerol-3-phosphate => ACP + 1-tetradecanoyl-sn-glycerol 3-phosphate  (cytosol)
   Genes: peg_2785 and peg_828

224. glycerol-3-phosphate acyltransferase (C16:0), EC 2.3.1.15
   Palmitoyl-ACP + Glycerol-3-phosphate => ACP + 1-hexadecanoyl-sn-glycerol 3-phosphate  (cytosol)
   Genes: peg_2785 and peg_828

225. 1-hexadecanoyl-sn-glycerol 3-phosphate O-acyltransferase (n-C16:0), EC 2.3.1.51
   Palmitoyl-ACP + 1-hexadecanoyl-sn-glycerol 3-phosphate => ACP + 1,2-dihexadecanoyl-sn-glycerol 3-phosphate  (cytosol)
   Genes: peg_1311

226. CDP-diacylglycerol synthetase (n-C16:0), EC 2.7.7.41
   1,2-dihexadecanoyl-sn-glycerol 3-phosphate + CTP <=> CDP-1,2-dihexadecanoylglycerol + PPi  (cytosol)
   Genes: peg_954

227. Phosphatidylserine syntase (n-C16:0), EC 2.7.8.8
   L-Serine + CDP-1,2-dihexadecanoylglycerol => phosphatidylserine dihexadecanoyl + CMP + H+  (cytosol)
   Genes: peg_2940

228. Phosphatidylserine decarboxylase (n-C16:0), EC 4.1.1.65
   phosphatidylserine dihexadecanoyl + 2 H+ <=> phosphatidylethanolamine dihexadecanoyl + CO2  (cytosol)
   Genes: peg_2939

229. palmitoyl-1-acylglycerol-3-phosphate O-acyltransferase, EC 2.3.1.51
   1-hexadecanoyl-sn-glycerol 3-phosphate + Palmitoyl-CoA => CoA + 1,2-dihexadecanoyl-sn-glycerol 3-phosphate  (cytosol)
   Genes: peg_1311

230. palmitoyl-glycerol-3-phosphate O-acyltransferase, EC 2.3.1.15
   Glycerol-3-phosphate + Palmitoyl-CoA => CoA + 1-hexadecanoyl-sn-glycerol 3-phosphate  (cytosol)
   Genes: peg_2785 and peg_828

231. citrate hydro-lyase, EC 4.2.1.3
   Citrate <=> Isocitrate  (cytosol)
   Genes: peg_1778

232. D-Glucose-6-phosphate ketol-isomerase, EC 5.3.1.9
   D-glucose-6-phosphate <=> D-fructose-6-phosphate  (cytosol)
   Genes: peg_2429

233. Pyrophosphate:D-fructose-6-phosphate 1-phosphotransferase, EC 2.7.1.90
   PPi + D-fructose-6-phosphate <=> D-fructose-1,6-bisphosphate + Phosphate + H+  (cytosol)
   Genes: peg_1364

234. rxn00574
   Nitrate + 2 H+ => H2O + Nitrite  (cytosol)
   Genes: none (spontaneous)

235. succinate dehyrdogenase
   Ubiquinone-8 + FADH2 => Ubiquinol-8 + FAD  (cytosol)
   Genes: peg_1646 and peg_1645

236. guanylate kinase (GMP:dATP)
   dATP + GMP <=> dADP + GDP  (cytosol)
   Genes: peg_3072 or peg_3381

237. Dihydrolipoamide:NAD+ oxidoreductase, EC 1.8.1.4
   Dihydrolipoamide + NAD <=> NADH + Lipoamide + H+  (cytosol)
   Genes: peg_1483 or peg_670

238. CDP-glycerol:poly(glycerophosphate) glycerophosphotransferase, EC 2.7.8.12
   N-Acetyl-beta-D-mannosaminyl-1,4-N-acetyl-D- glucosaminyldiphosphoundecaprenol + 45 CDPglycerol <=> Prenol-45n teichoic acid + 45 CMP  (cytosol)
   Genes: peg_1979

239. PPTT, EC 2.5.1.-, 2.5.1.33
   Isopentenyldiphosphate + pendp => PPi + all-trans-Hexaprenyl diphosphate  (cytosol)
   Genes: peg_2157 or peg_2843

240. trans-hexaprenyltranstransferase, EC 2.5.1.-, 2.5.1.30
   Isopentenyldiphosphate + all-trans-Hexaprenyl diphosphate => all-trans-Heptaprenyl diphosphate + PPi  (cytosol)
   Genes: peg_2157 or peg_2843

241. rxn12008, EC 2.5.1.-
   all-trans-Heptaprenyl diphosphate + Isopentenyldiphosphate => Farnesylfarnesylgeraniol + PPi  (cytosol)
   Genes: peg_2157 or peg_2843

242. Undecaprenyl-diphospho-N-acetylmuramoyl-(N-acetylglucosamine)-, EC 6.3.1.2
   NH3 + ATP + Undecaprenyl-diphospho-N-acetylmuramoyl-(N-acetylglucosamine)-L-alanyl-D-glutamyl-L-lysyl-D-alanyl-D-alanine => Undecaprenyl-diphospho-N-acetylmuramoyl-(N-acetylglucosamine)-L-alanyl-D-glutaminyl-L-lysyl-D-alanyl-D-alanine + Phosphate + ADP + H+  (cytosol)
   Genes: peg_760

243. Undecaprenyl-diphospho-N-acetylmuramoyl-(N-acetylglucosamine)-, EC 6.3.1.2
   Undecaprenyl-diphospho-N-acetylmuramoyl--N-acetylglucosamine-L-ala-D-glu-meso-2-6-diaminopimeloyl-D-ala-D-ala + NH3 + ATP => Undecaprenyl-diphospho-N-acetylmuramoyl-(N-acetylglucosamine)-L-alanyl-D-glutaminyl-meso-2,6-diaminopimeloyl-D-alanyl-D-alanine + Phosphate + ADP + H+  (cytosol)
   Genes: peg_760

244. LPS heptose kinase I (LPS core synthesis)
   ATP + heptosyl-heptosyl-kdo2-lipidA <=> phospho-heptosyl-heptosyl-kdo2-lipidA + ADP  (cytosol)
   Genes: INITIAL

245. heptosyltransferase III (LPS core synthesis)
   phospho-heptosyl-heptosyl-kdo2-lipidA + ADP-L-glycero-D-manno-heptose <=> ADP + heptosyl-phospho-heptosyl-heptosyl-kdo2-lipidA  (cytosol)
   Genes: INITIAL

246. LPS heptose kinase II (LPS core synthesis)
   ATP + heptosyl-phospho-heptosyl-heptosyl-kdo2-lipidA <=> ADP + phospho-heptosyl-phospho-heptosyl-heptosyl-kdo2-lipidA  (cytosol)
   Genes: INITIAL

247. 3-deoxy-D-manno-octulosonic acid transferase III (LPS core biosynthesis)
   CMP-KDO + phospho-heptosyl-phospho-heptosyl-heptosyl-kdo2-lipidA <=> CMP + kdo-phospho-heptosyl-phospho-heptosyl-heptosyl-kdo2-lipidA  (cytosol)
   Genes: INITIAL

248. rhamnosyltransferase I (LPS core biosynthesis)
   dTDP-rhamnose + kdo-phospho-heptosyl-phospho-heptosyl-heptosyl-kdo2-lipidA <=> inner core oligosaccharide lipid A + dTDP  (cytosol)
   Genes: INITIAL

249. NAD kinase (dTTP), EC 2.7.1.23
   NAD + TTP <=> NADP + dTDP  (cytosol)
   Genes: peg_2805

250. glucosyltransferase I (LPS core synthesis)
   inner core oligosaccharide lipid A + UDP-glucose <=> glucosyl-inner core oligosaccharide lipid A + UDP  (cytosol)
   Genes: INITIAL

251. galactosyltransferase I (LPS core synthesis)
   glucosyl-inner core oligosaccharide lipid A + UDP-glucose <=> galactosyl-glucosyl-inner core oligosaccharide lipid A + UDP  (cytosol)
   Genes: INITIAL

252. glucosyltransferase II (LPS core synthesis)
   galactosyl-glucosyl-inner core oligosaccharide lipid A + UDP-glucose <=> UDP + glucosyl-galactosyl-glucosyl-inner core oligosaccharide lipid A  (cytosol)
   Genes: INITIAL

253. glucosyltransferase III (LPS core synthesis)
   UDP-glucose + glucosyl-galactosyl-glucosyl-inner core oligosaccharide lipid A <=> glucosyl-glucosyl-galactosyl-glucosyl-inner core oligosaccharide lipid A + UDP  (cytosol)
   Genes: INITIAL

254. heptosyltransferase IV (LPS core synthesis)
   glucosyl-glucosyl-galactosyl-glucosyl-inner core oligosaccharide lipid A + ADP-L-glycero-D-manno-heptose <=> ADP + core oligosaccharide lipid A  (cytosol)
   Genes: INITIAL

255. NADPH:protein-disulfide oxidoreductase, EC 1.8.1.8
   NADP + Protein dithiol <=> NADPH + H+ + Protein disulfide  (cytosol)
   Genes: peg_1666

256. 3-Oxooctodecanoyl-ACP:malonyl-[acyl-carrier-protein] C-acyltransferase (decarboxylating), EC 2.3.1.0
   hexadecanoyl-acp + H+ + Malonyl-acyl-carrierprotein- => ACP + 3-Oxooctodecanoyl-ACP + CO2  (cytosol)
   Genes: peg_2786 and peg_2789

257. 3-Hydroxyoctodecanoyl-ACP:NADP+ oxidoreductase, EC 1.1.1.0
   NADPH + 3-Oxooctodecanoyl-ACP + H+ <=> NADP + 3-Hydroxyoctodecanoyl-ACP  (cytosol)
   Genes: peg_2787

258. trans-Octodec-2-enoyl-ACP hydro-lyase, EC 4.2.1.0
   3-Hydroxyoctodecanoyl-ACP <=> H2O + trans-Octodec-2-enoyl-ACP  (cytosol)
   Genes: peg_1747

259. trans-Octodec-2-enoyl-ACP:NAD+ oxidoreductase (A-specific), EC 1.3.1.0
   NADH + trans-Octodec-2-enoyl-ACP + H+ => Octodecanoyl-ACP + NAD  (cytosol)
   Genes: peg_25

260. rxn04133
   H2O + 5-Hydroxyisourate => (S)(+)-Allantoin_C4H6N4O3 + CO2  (cytosol)
   Genes: none (spontaneous)

261. rxn04132
   H2O + 5-Hydroxyisourate => (R)-Allantoin + CO2  (cytosol)
   Genes: none (spontaneous)

262. NCAIR synthetase and NCAIR mutase
   ATP + H2CO3 + AIR => 5'-Phosphoribosyl-4-carboxy-5-aminoimidazole + Phosphate + ADP + H+  (cytosol)
   Genes: peg_3466

263. 2-Acetolactate methylmutase, EC 5.4.99.3
   ALCTT <=> 2-Oxo-3-hydroxyisovalerate  (cytosol)
   Genes: peg_2116

264. MECDPDH
   NADH + H+ + 2-C-methyl-D-erythritol2-4-cyclodiphosphate => H2O + 1-Hydroxy-2-methyl-2-butenyl 4-diphosphate + NAD  (cytosol)
   Genes: peg_2163

265. DNA synthesis
   0.6692 dGTP + 0.884 dATP + 0.6684 dCTP + 0.8807 TTP <=> DNA + 3.1023 PPi  (cytosol)
   Genes: peg_572 or peg_2241 or peg_1151 or peg_2152 or peg_762 or peg_322 or peg_507 or peg_508 or peg_509 or peg_2290 or peg_726 or peg_510

266. mRNA synthesis
   0.9496 GTP + 0.7706 ATP + 0.6331 UTP + 0.5853 CTP <=> 2.9386 PPi + mRNA  (cytosol)
   Genes: peg_2231 or peg_3087 or peg_925 or peg_2730 or peg_2289 or peg_3750 or peg_1501 or peg_3086 or peg_38 or peg_2193 or peg_733

267. FACOAL140(ISO), EC 6.2.1.3
   CoA + fa1 + ATP + H+ => PPi + fa1coa + AMP  (cytosol)
   Genes: peg_208

268. FACOAL150(anteiso), EC 6.2.1.3
   CoA + ATP + fa4 + H+ => fa4coa + PPi + AMP  (cytosol)
   Genes: peg_208

269. FACOAL150(ISO), EC 6.2.1.3
   CoA + ATP + H+ + fa3 => PPi + fa3coa + AMP  (cytosol)
   Genes: peg_208

270. FACOAL160(ISO), EC 6.2.1.3
   CoA + ATP + fa6 + H+ => fa6coa + PPi + AMP  (cytosol)
   Genes: peg_208

271. FACOAL170(anteiso), EC 6.2.1.3
   CoA + ATP + H+ + fa12 => fa12coa + PPi + AMP  (cytosol)
   Genes: peg_208

272. FACOAL170(ISO), EC 6.2.1.3
   CoA + fa11 + ATP + H+ => fa11coa + PPi + AMP  (cytosol)
   Genes: peg_208

273. ATP:5-dehydro-2-deoxy-D-gluconate 6-phosphotransferase
   ATP + DKH <=> ADP + DKHP  (cytosol)
   Genes: peg_1956

274. fatty-acid--CoA ligase (octadecenoate)
   CoA + ATP + octadecenoate + H+ => Octadecenoyl-CoA + PPi + AMP  (cytosol)
   Genes: peg_208

275. fatty-acid--CoA ligase (hexadecenoate), peroxisomal
   CoA + hexadecenoate + ATP + H+ => Hexadecenoyl-CoA + PPi + AMP  (cytosol)
   Genes: peg_208

276. aminopeptidase
   gly-pro-L + H2O => Glycine + L-Proline + H+  (cytosol)
   Genes: peg_242 or peg_2198

277. Ferrocytochrome-c:oxygen oxidoreductase, EC 1.7.2.1, 1.9.3.1
   4 Cytochrome c2+ + 4 H+ + O2 <=> 2 H2O + 4 Cytochrome c3+  (cytosol)
   Genes: peg_1136 and peg_1135 and peg_1134 and peg_1137

278. hydrogen peroxide reductase (thioredoxin), EC 1.11.1.-
   H2O2 + trdrd => 2 H2O + trdox  (cytosol)
   Genes: peg_3684 or peg_2282

279. isohexadecanoyl-lipoteichoic acid synthesis (n=24), linked, unsubstituted, EC 2.7.8.12
   Diglucosyl-1,2 diisohexadecanoylglycerol + 24 CDPglycerol <=> 24 CMP + Isohexadecanoyllipoteichoic acid (n=24), linked, unsubstituted  (cytosol)
   Genes: peg_1979

280. anteisopentadecanoyl-lipoteichoic acid synthesis (n=24), linked, unsubstituted, EC 2.7.8.12
   Diglucosyl-1,2 dianteisopentadecanoylglycerol + 24 CDPglycerol <=> 24 CMP + Anteisopentadecanoyllipoteichoic acid (n=24), linked, unsubstituted  (cytosol)
   Genes: peg_1979

281. isopentadecanoyl-lipoteichoic acid synthesis (n=24), linked, unsubstituted, EC 2.7.8.12
   Diglucosyl-1,2 diisopentadecanoylglycerol + 24 CDPglycerol <=> 24 CMP + Isopentadecanoyllipoteichoic acid (n=24), linked, unsubstituted  (cytosol)
   Genes: peg_1979

282. isotetradecanoyl-lipoteichoic acid synthesis (n=24), linked, unsubstituted, EC 2.7.8.12
   Diglucosyl-1,2 diisotetradecanoylglycerol + 24 CDPglycerol <=> 24 CMP + Isotetradecanoyllipoteichoic acid (n=24), linked, unsubstituted  (cytosol)
   Genes: peg_1979

283. 3-Phospho-D-glyceroyl phosphate phosphohydrolase, EC 3.6.1.7
   H2O + 1,3-Bisphospho-D-glycerate => 3-Phosphoglycerate + Phosphate + 2 H+  (cytosol)
   Genes: peg_3111

284. adenylate kinase (Inorganic triphosphate)
   Triphosphate + H+ + AMP <=> ADP + PPi  (cytosol)
   Genes: peg_2311

285. anteisoheptadecanoyl-lipoteichoic acid synthesis (n=24), linked, unsubstituted, EC 2.7.8.12
   Diglucosyl-1,2 dianteisoheptadecanoylglycerol + 24 CDPglycerol <=> 24 CMP + Anteisoheptadecanoyllipoteichoic acid (n=24), linked, unsubstituted  (cytosol)
   Genes: peg_1979

286. isoheptadecanoyl-lipoteichoic acid synthesis (n=24), linked, unsubstituted, EC 2.7.8.12
   Diglucosyl-1,2 diisoheptadecanoylglycerol + 24 CDPglycerol <=> Isoheptadecanoyllipoteichoic acid (n=24), linked, unsubstituted + 24 CMP  (cytosol)
   Genes: peg_1979

287. stearoyl-lipoteichoic acid synthesis (n=24), linked, unsubstituted, EC 2.7.8.12
   Diglucosyl-1,2 distearoylglycerol + 24 CDPglycerol <=> Stearoyllipoteichoic acid (n=24), linked, unsubstituted + 24 CMP  (cytosol)
   Genes: peg_1979

288. myristoyl-lipoteichoic acid synthesis (n=24), linked, unsubstituted, EC 2.7.8.12
   Diglucosyl-1,2 dimyristoylglycerol + 24 CDPglycerol <=> 24 CMP + Myristoyllipoteichoic acid (n=24), linked, unsubstituted  (cytosol)
   Genes: peg_1979

289. palmitoyl-lipoteichoic acid synthesis (n=24), linked, unsubstituted, EC 2.7.8.12
   24 CDPglycerol + Diglucosyl-1,2 dipalmitoylglycerol <=> 24 CMP + Palmitoyllipoteichoic acid (n=24), linked, unsubstituted  (cytosol)
   Genes: peg_1979

290. rxn05938, EC 1.2.7.1
   Reducedferredoxin + H+ + CO2 + Acetyl-CoA <=> CoA + Oxidizedferredoxin + Pyruvate  (cytosol)
   Genes: peg_3001

291. 2-Acetolactate pyruvate-lyase (carboxylating), EC 2.2.1.6
   ALCTT + TPP <=> 2-Hydroxyethyl-ThPP + Pyruvate  (cytosol)
   Genes: peg_3660

292. (S)-2-Aceto-2-hydroxybutanoate pyruvate-lyase (carboxylating), EC 2.2.1.6
   2-Oxobutyrate + 2-Hydroxyethyl-ThPP <=> 2-Aceto-2-hydroxybutanoate + TPP  (cytosol)
   Genes: peg_3660

293. 2-oxoglutarate synthase (rev), EC 1.2.7.3
   Succinyl-CoA + Reducedferredoxin + H+ + CO2 <=> CoA + Oxidizedferredoxin + 2-Oxoglutarate  (cytosol)
   Genes: peg_550 or peg_551 or peg_552 or peg_1432 or peg_1431 or peg_1430 or peg_549 or peg_1104

294. 2-octaprenyl-6-methoxyphenol hydroxylase
   2-Octaprenyl-6-methoxyphenol + O2 => H2O + 2-Octaprenyl-6-methoxy-1,4-benzoquinone  (cytosol)
   Genes: GAP

295. cpd00155 phosphorylase
   Glycogen + Phosphate + H+ <=> Glucose-1-phosphate + glycogen(n-1)  (cytosol)
   Genes: peg_1796 or peg_3497

296. glycogen synthase (ADPGlc), EC 2.4.1.21
   ADPglucose + glycogen(n-1) <=> Glycogen + ADP  (cytosol)
   Genes: peg_2170

297. Acetyl-CoA:carbon-dioxide ligase (ADP-forming), EC 6.4.1.2
   Carboxybiotin-carboxyl-carrier protein + Acetyl-CoA <=> Malonyl-CoA + Holo-[carboxylase]  (cytosol)
   Genes: peg_1148

298. biotin-carboxyl-carrier-protein:carbon-dioxide ligase (ADP-forming), EC 6.3.4.14
   ATP + H2CO3 + Holo-[carboxylase] <=> Phosphate + Carboxybiotin-carboxyl-carrier protein + ADP + H+  (cytosol)
   Genes: peg_2230 or peg_1147 or peg_2909